Pathway: Degradation of aromatic compounds - Sorex fumeus (smoky shrew)
KEGG pathway sfum01220
Organism: Sorex fumeus (smoky shrew) (Eukaryotes > Animals > Mammals > Eulipotyphla)
The steps and any description are KEGG's general ones. This genome's genes are matched to them by orthology.
Class: Pathway map

Microorganisms are known to be capable of degrading diverse chemical substances including man-made chemicals in the environment that are mostly aromatic compounds. This diagram illustrates combination patterns of reaction modules for biodegradation of aromatic compounds, consisting of three main types of ring dihydroxylation modules, followed by meta- or ortho-cleavage modules, together with an optional preprocessing module for converting methyl group to carboxyl group on the aromatic ring.

Reactions:
epsilon-Caprolactone => 6-Hydroxyhexanoic acid. epsilon-Caprolactone + H2O <=> 6-Hydroxyhexanoic acid (R03751, EC 3.1.1.17). Catalysed by gluconolactonase: RGN (130016630), 130042846.
6-Hydroxyhexanoic acid => Adipate semialdehyde. 6-Hydroxyhexanoic acid + NADP+ <=> Adipate semialdehyde + NADPH + H+ (R05231, EC 1.1.1.2). Catalysed by alcohol dehydrogenase (NADP+): AKR1A1 (130039079).
1-Hydroxymethylnaphthalene => 1-Naphthaldehyde. 1-Hydroxymethylnaphthalene + NAD+ <=> 1-Naphthaldehyde + NADH + H+ (R06917, EC 1.1.1.1). Catalysed by S-(hydroxymethyl)glutathione dehydrogenase / alcohol dehydrogenase: 130023803, 130026631.
(2-Naphthyl)methanol => 2-Naphthaldehyde. (2-Naphthyl)methanol + NAD+ <=> 2-Naphthaldehyde + NADH + H+ (R06927, EC 1.1.1.1). Catalysed by S-(hydroxymethyl)glutathione dehydrogenase / alcohol dehydrogenase: 130023803, 130026631.
